Phenylobacterium-zucineum (paromita98/RECONSTRUCTION-OF-GENOME-SCALE-METABOLIC-MODEL): gentisate degradation II
Organism: Phenylobacterium zucineum
3 reactions and 1 gene.

1. (R)-Malate:NAD+ oxidoreductase (decarboxylating) (rxn00160_c0), EC 1.1.1.83
   NAD + D-Malate => CO2 + Pyruvate + NADH  (cytosol)

2. (R)-Malate hydro-lyase (rxn01745_c0), EC 4.2.1.31
   D-Malate <=> H2O + Maleate  (cytosol)
   Genes: NC_011144_1_97747_97103

3. Gentisate:oxygen 1,2-oxidoreductase (decyclizing) (rxn01919_c0), EC 1.13.11.4
   O2 + Gentisate => H+ + Maleylpyruvate  (cytosol)